Cardiolipin Biosynthesis CL(i-13:0/a-25:0/a-17:0/i-14:0) (SMP0056622, PW057540)

Organism: Homo sapiens
Category: Disease

Description:
Cardiolipin (CL) is an important component of the inner mitochondrial membrane where it constitutes about 20% of the total lipid composition. It is essential for the optimal function of numerous enzymes that are involved in mitochondrial energy metabolism. (Wikipedia) Cardiolipin biosynthesis occurs mainly in the mitochondria, but there also exists an alternative synthesis route for CDP-diacylglycerol that takes place in the endoplasmic reticulum. This second route may supplement this pathway. All membrane-localized enzymes are coloured dark green in the image. First, dihydroxyacetone phosphate (or glycerone phosphate) from glycolysis is used by the cytosolic enzyme glycerol-3-phosphate dehydrogenase [NAD(+)] to synthesize sn-glycerol 3-phosphate. Second, the mitochondrial outer membrane enzyme glycerol-3-phosphate acyltransferase esterifies an acyl-group to the sn-1 position of sn-glycerol 3-phosphate to form 1-acyl-sn-glycerol 3-phosphate (lysophosphatidic acid or LPA). Third, the enzyme 1-acyl-sn-glycerol-3-phosphate acyltransferase converts LPA into phosphatidic acid (PA or 1,2-diacyl-sn-glycerol 3-phosphate) by esterifying an acyl-group to the sn-2 position of the glycerol backbone. PA is then transferred to the inner mitochondrial membrane to continue cardiolipin synthesis. Fourth, magnesium-dependent phosphatidate cytidylyltransferase catalyzes the conversion of PA into CDP-diacylglycerol. Fifth, CDP-diacylglycerol--glycerol-3-phosphate 3-phosphatidyltransferase synthesizes phosphatidylglycerophosphate (PGP). Sixth, phosphatidylglycerophosphatase and protein-tyrosine phosphatase dephosphorylates PGP to form phosphatidylglycerol (PG). Last, cardiolipin synthase catalyzes the synthesis of cardiolipin by transferring a phosphatidyl group from a second CDP-diacylglycerol to PG. It requires a divalent metal cation cofactor. Newly synthesized cardiolipins undergo remodeling, a process carried out by the enzyme tafazzin. A mutated tafazzin gene disrupts this post-synthetic remodeling and causes Barth syndrome (BTHS), an X-linked human disease (PMID: 16973164). BTHS patients seem to lack acyl specificity and consequently, many potential cardiolipin species can exist (PMID: 16226238).

Steps:
1. NADH + Dihydroxyacetone phosphate + Hydrogen Ion => NAD + Glycerol 3-phosphate; catalyst: Glycerol-3-phosphate dehydrogenase [NAD(+)], cytoplasmic (GPD1)
2. Isotridecanoyl-CoA + Glycerol 3-phosphate => Coenzyme A + LPA(i-13:0/0:0); catalyst: Glycerol-3-phosphate acyltransferase 1, mitochondrial (GPAM)
3. LPA(i-13:0/0:0) + Anteisopentacosanoyl-CoA => Coenzyme A + PA(i-13:0/a-25:0); catalyst: 1-acyl-sn-glycerol-3-phosphate acyltransferase epsilon (AGPAT5)
4. Cytidine triphosphate + PA(i-13:0/a-25:0) => CDP-DG(i-13:0/a-25:0) + Pyrophosphate; catalyst: Phosphatidate cytidylyltransferase 2 (CDS2); EC 2.7.7.41
5. CDP-DG(i-13:0/a-25:0) + Glycerol 3-phosphate => Cytidine monophosphate + PGP(i-13:0/a-25:0); catalyst: CDP-diacylglycerol--glycerol-3-phosphate 3-phosphatidyltransferase, mitochondrial (PGS1); EC 2.7.8.5
6. Water + PGP(i-13:0/a-25:0) => PG(i-13:0/a-25:0) + Phosphate; catalyst: Phosphatidylglycerophosphatase and protein-tyrosine phosphatase 1 (PTPMT1)
7. CDP-DG(a-17:0/i-14:0) + PG(i-13:0/a-25:0) => Cytidine monophosphate + CL(i-13:0/a-25:0/a-17:0/i-14:0); catalyst: Cardiolipin synthase (CRLS1)

Linked pathways:
Glycolysis via Dihydroxyacetone phosphate

Proteins:
Phosphatidate cytidylyltransferase 2 (CDS2, O95674); Cardiolipin synthase (CRLS1, Q9UJA2); CDP-diacylglycerol--glycerol-3-phosphate 3-phosphatidyltransferase, mitochondrial (PGS1, Q32NB8); Glycerol-3-phosphate acyltransferase 1, mitochondrial (GPAM, Q9HCL2); Glycerol-3-phosphate dehydrogenase [NAD(+)], cytoplasmic (GPD1, P21695); Phosphatidylglycerophosphatase and protein-tyrosine phosphatase 1 (PTPMT1, Q8WUK0); 1-acyl-sn-glycerol-3-phosphate acyltransferase epsilon (AGPAT5, Q9NUQ2)

Metabolites:
Anteisopentacosanoyl-CoA; CDP-DG(a-17:0/i-14:0); CDP-DG(i-13:0/a-25:0); CL(i-13:0/a-25:0/a-17:0/i-14:0); Coenzyme A; Cytidine monophosphate; Cytidine triphosphate; Dihydroxyacetone phosphate; Glycerol 3-phosphate; Hydrogen Ion; Isotridecanoyl-CoA; LPA(i-13:0/0:0); NAD; NADH; PA(i-13:0/a-25:0); PG(i-13:0/a-25:0); PGP(i-13:0/a-25:0); Phosphate; Pyrophosphate; Water

References:
PMID 16678169, PMID 21173190, PMID 22409430, PMID 18238778, PMID 16460752, PMID 24549054, PMID 7772607, PMID 14702039, PMID 17974005